AGORA2 Helicobacter pylori Hp A 11: Glutathione metabolism
Organism: Helicobacter pylori Hp A 11
8 reactions and 6 genes.
Reactions are grouped by the subsystem they have in other AGORA2 strains.

reaction | equation | compartment | EC | gene rule | PMID
5GLUP5T1: (5-Glutamyl)-peptide:amino-acid 5-glutamyltransferase | L-3-Cyanoalanine + L-glutamate + H+ <=> gamma-Glutamyl-beta-cyanoalanine + H2O | cytoplasm | 2.3.2.2 | HPHPA11_RS09160 | -
5GLUP5T2: (5-Glutamyl)-peptide:amino-acid 5-glutamyltransferase | L-3-Cyanoalanine + L-glutamate + 2 H+ => gamma-Glutamyl-3-aminopropiononitrile + CO2 + H2O | cytoplasm | 2.3.2.2 | HPHPA11_RS09160 | -
AMPTASECG: Alanyl Aminopeptidase (Cys-Gly) | L-cysteinylglycine + H2O => L-cysteine + Glycine | cytoplasm | 3.4.11.1, 3.4.11.2, 3.4.11.23, 3.4.13.-, 3.4.13.18 | HPHPA11_RS10090 or HPHPA11_RS08080 | -
GLUCYS: Gamma-Glutamylcysteine Synthetase | ATP + L-cysteine + L-glutamate => ADP + gamma-L-Glutamyl-L-cysteine + H+ + phosphate | cytoplasm | 6.3.2.2 | - | -
GTHS: Glutathione Synthetase | ATP + gamma-L-Glutamyl-L-cysteine + Glycine => ADP + Reduced glutathione + H+ + phosphate | cytoplasm | 6.3.2.3 | - | -
PGCGGCT: Glutathione:poly(4-glutamyl-cysteinyl)glycine 4-glutamylcysteinyltransferase | (gamma-Glutamylcysteine)n-glycine + Reduced glutathione <=> [Glu(-Cys)]n+1-Gly + Glycine | cytoplasm | - | WP_003016709.1 | -
GGTA: Gamma-glutamyltransferase | L-cysteinylglycine + L-glutamate => Reduced glutathione + H2O | cytoplasm | 2.3.2.2 | HPHPA11_RS09160 | -
TPTHOR: trypanothione:hydroperoxide oxidoreductase | N1,N8-Bis(glutathionyl)spermidine + Hydroperoxide <=> H2O + ROH + Trypanothione disulfide | cytoplasm | - | WP_003013935.1 or WP_003013435.1 | -